One subsystem of Path2Models BMID000000142022, a genome-scale metabolic model of Methylacidiphilum infernorum (isolate V4): 6 reactions and 11 genes.
The model assigns no subsystems; reactions are grouped by the KEGG pathway of their KEGG reaction, so a group may be only a fragment of its pathway. Arrows are two-way because the pipeline did not curate directions.

- 1,2-diacyl-sn-glycerol + phosphate <=> a 1,2-diacylglycerol-3-phosphate + H2O in the intracellular. 1,2-diacyl-sn-glycerol 3-phosphate phosphohydrolase (EC 3.1.3.4, 3.1.3.81), encoded by MetaCyc_GJEI_1232_MONOMER or MetaCyc_GJEI_1488_MONOMER.
- a 1,2-diacylglycerol-3-phosphate + CoA <=> 1-acyl-sn-glycerol 3-phosphate + acyl-CoA in the intracellular. acyl-CoA:1-acyl-sn-glycerol-3-phosphate 2-O-acyltransferase (EC 2.3.1.51), encoded by Minf_1048 or MetaCyc_GJEI_1071_MONOMER or MetaCyc_GJEI_1588_MONOMER.
- CoA + 1-acyl-sn-glycerol 3-phosphate <=> acyl-CoA + sn-glycerol 3-phosphate(2-) in the intracellular. acyl-CoA:sn-glycerol-3-phosphate 1-O-acyltransferase (EC 2.3.1.15), encoded by Minf_0183 or Minf_1215 or MetaCyc_GJEI_188_MONOMER.
- H(+) + sn-glycerol 3-phosphate(2-) + ADP <=> ATP + alditol in the intracellular. ATP:glycerol 3-phosphotransferase (EC 2.7.1.30), encoded by Minf_1703 or MetaCyc_GJEI_1739_MONOMER.
- H2O + sn-glycerol 3-phosphate(2-) <=> alditol + phosphate in the intracellular. sn-glycerol-3-phosphate phosphohydrolase (EC 3.1.3.21), encoded by Minf_1703.
- H2O + D-glyceraldehyde + NAD(+) <=> 2 H(+) + NADH(2-) + D-glycerate in the intracellular. D-Glyceraldehyde:NAD+ oxidoreductase (EC 1.2.1.3), encoded by MetaCyc_GJEI_1877_MONOMER.

Genes: Minf_1048, MetaCyc_GJEI_1071_MONOMER, MetaCyc_GJEI_1588_MONOMER, Minf_0183, Minf_1215, MetaCyc_GJEI_188_MONOMER, Minf_1703, MetaCyc_GJEI_1739_MONOMER, MetaCyc_GJEI_1232_MONOMER, MetaCyc_GJEI_1488_MONOMER, MetaCyc_GJEI_1877_MONOMER

Subsystem: Glycerolipid metabolism